AGORA 1.03 Microbacterium paraoxydans 77MFTsu3.2: Oxidative phosphorylation
Organism: Microbacterium paraoxydans 77MFTsu3.2
5 reactions and 7 genes.

1. Cytochrome Cbb3 oxidase (Ubiquinol) (CCOuq)
   4 H+ [cytosol] + 0.5 O2 [cytosol] + Ubiquinol-8 [cytosol] => H2O [cytosol] + 4 H+ [extracellular space] + Ubiquinone-8 [cytosol]
   Genes: 1151126.3.peg.1003 and 1151126.3.peg.1004 and 1151126.3.peg.1010

2. cytochrome-c oxidase (2 protons) (CYO1b)
   2 Ferrocytochrome C + 2 H+ + 0.5 O2 => 2 Ferricytochrome c + H2O  (cytosol)
   Genes: g.29982.CDS.1754 or g.29982.CDS.1630 or g.29982.CDS.1933

3. cytochrome-c oxidase (H+/e- = 2) (CYOO3), EC 1.9.3.1
   2 Ferrocytochrome C [cytosol] + 6 H+ [cytosol] + 0.5 O2 [cytosol] => 2 Ferricytochrome c [cytosol] + H2O [cytosol] + 4 H+ [extracellular space]
   Genes: g.29982.CDS.1933 and unknown gene and g.29982.CDS.1630 and g.29982.CDS.1754

4. Cytochrome oxidase, proton pump (Menaquinol) (CYOmq)
   4 H+ [cytosol] + Menaquinol 8 [cytosol] + 0.5 O2 [cytosol] => H2O [cytosol] + 4 H+ [extracellular space] + Menaquinone 8 [cytosol]
   Genes: 1151126.3.peg.1003 and 1151126.3.peg.1004 and 1151126.3.peg.1010

5. Inorganic Diphosphatase (PPA), EC 3.6.1.1
   H2O + Diphosphate => H+ + 2 phosphate  (cytosol)
   Genes: g.29982.CDS.193